SRR9274770.asm1 (Gibbons-Lab/2021_microbiome_course_data): Heavy Metal Tolerance
Organism: an organism or community that the file does not name
4 reactions and 2 genes.
The model file names no subsystems; reactions are grouped by the subsystem or pathway that their identifiers have in BiGG, VMH, KEGG or MetaCyc, so a group may be only a fragment of its pathway.

1. Cadmium  Cd2  transport out via proton antiport  cytosolexternal (CD2t5)
   Cadmium [cytosol] + H+ [periplasm] -> Cadmium [extracellular space] + H+ [cytosol]
   Genes: k79_205_52 and k79_35_59

2. Cadmium  Cd2  transport out via proton antiport  periplasmexternal (CD2t6)
   Cadmium [periplasm] + H+ [periplasm] -> Cadmium [extracellular space] + H+ [cytosol]
   Genes: k79_205_52 and k79_35_59

3. Zinc  Zn2  transport out via proton antiport  cytosolexternal (ZN2t5)
   H+ [periplasm] + Zinc [cytosol] -> H+ [cytosol] + Zinc [extracellular space]
   Genes: k79_35_59 or (k79_205_52 and k79_35_59)

4. Zinc  Zn2  transport out via proton antiport  periplasmexternal (ZN2t6)
   H+ [periplasm] + Zinc [periplasm] -> H+ [cytosol] + Zinc [extracellular space]
   Genes: k79_35_59 or (k79_205_52 and k79_35_59)

Genes: k79_205_52, k79_35_59